A KEGG organism pathway
Organism: Heyndrickxia coagulans 36D1 (Prokaryotes > Bacteria > Bacilli > Heyndrickxia)
The steps and any description are KEGG's general ones. This genome's genes are matched to them by orthology.

[Interactions and regulation (reference wiring, genes placed by orthology)]
  Bcoa_0034 [cheA]/Bcoa_2448 [cheA] activates Bcoa_0044 [cheY]/Bcoa_3024 [cheY], Bcoa_0035 [cheB] and Bcoa_0238 [cheV] by phosphorylation.
  Bcoa_0035 [cheB] activates and inhibits Bcoa_1095 [mcp] group (Bcoa_1095 [mcp], Bcoa_0528 [mcp], Bcoa_0743 [mcp], Bcoa_1091 [mcp], Bcoa_1448 [mcp], Bcoa_2341 [mcp], Bcoa_2553 [mcp], Bcoa_3278 [mcp], Bcoa_2014 [mcp], Bcoa_2031 [mcp], Bcoa_2068 [mcp]) by demethylation.
  Bcoa_1095 [mcp] group activates the complex of Bcoa_0033 [cheW]/Bcoa_2882 [cheW] + Bcoa_0034 [cheA]/Bcoa_2448 [cheA].
  Bcoa_0044 [cheY]/Bcoa_3024 [cheY] acts indirectly on the complex of Bcoa_0045 [fliN] + Bcoa_0046 [fliM] + Bcoa_0056 [fliG].
  Bcoa_0044 [cheY]/Bcoa_3024 [cheY] dissociates from Bcoa_0032 [cheC].
  Bcoa_0032 [cheC] binds Bcoa_0031 [cheD].
  Bcoa_0031 [cheD] activates Bcoa_1095 [mcp] group.
  The complex of Bcoa_0045 [fliN] + Bcoa_0046 [fliM] + Bcoa_0056 [fliG] acts indirectly on the complex of Bcoa_1971 [motA] + Bcoa_1972 [motB].
  Bcoa_2449 [cheR]/Bcoa_2960 [cheR] activates and inhibits Bcoa_1095 [mcp] group by methylation.
  Bcoa_0045 [fliN] inhibits Bcoa_0044 [cheY]/Bcoa_3024 [cheY] by dephosphorylation.
  D-Ribose activates Bcoa_1770 [rbsB].

[Genes]
  Bcoa_1095: methyl-accepting chemotaxis sensory transducer [K03406]
  Bcoa_0528: methyl-accepting chemotaxis sensory transducer [K03406]
  Bcoa_0743: methyl-accepting chemotaxis sensory transducer [K03406]
  Bcoa_1091: methyl-accepting chemotaxis sensory transducer with Cache sensor [K03406]
  Bcoa_1448: methyl-accepting chemotaxis sensory transducer [K03406]
  Bcoa_2341: methyl-accepting chemotaxis sensory transducer with Cache sensor [K03406]
  Bcoa_2553: methyl-accepting chemotaxis sensory transducer [K03406]
  Bcoa_3278: methyl-accepting chemotaxis sensory transducer [K03406]
  Bcoa_2014: methyl-accepting chemotaxis sensory transducer [K03406]
  Bcoa_2031: methyl-accepting chemotaxis sensory transducer [K03406]
  Bcoa_2068: methyl-accepting chemotaxis sensory transducer with Cache sensor [K03406]
  Bcoa_1770: periplasmic binding protein/LacI transcriptional regulator [K10439]
  Bcoa_0034: CheA signal transduction histidine kinase [K03407; EC 2.7.13.3]
  Bcoa_2448: multi-sensor hybrid histidine kinase [K03407; EC 2.7.13.3]
  Bcoa_0033: CheW protein [K03408]
  Bcoa_2882: CheW protein [K03408]
  Bcoa_0044: response regulator receiver protein [K03413]
  Bcoa_3024: response regulator receiver protein [K03413]
  Bcoa_0032: CheC, inhibitor of MCP methylation [K03410]
  Bcoa_0035: CheB methylesterase [K03412; EC 3.1.1.61, 3.5.1.44]
  Bcoa_0238: response regulator receiver modulated CheW protein [K03415]
  Bcoa_0031: CheD [K03411; EC 3.5.1.44]
  Bcoa_2449: MCP methyltransferase, CheR-type [K00575; EC 2.1.1.80]
  Bcoa_2960: MCP methyltransferase, CheR-type [K00575; EC 2.1.1.80]
  Bcoa_0056: flagellar motor switch protein FliG [K02410]
  Bcoa_0046: flagellar motor switch protein FliM [K02416]
  Bcoa_0045: CheC, inhibitor of MCP methylation / FliN fusion protein [K02417]
  Bcoa_1971: MotA/TolQ/ExbB proton channel [K02556]
  Bcoa_1972: OmpA/MotB domain protein [K02557]

The pathway described above: Bacterial chemotaxis - Heyndrickxia coagulans 36D1
KEGG pathway bag02030
Class: Cellular Processes > Cell motility
